A KEGG organism pathway
Organism: Acinetobacter baumannii AB030 (Prokaryotes > Bacteria > other Gammaproteobacteria > Acinetobacter)
Derived from the reference map by orthology, which does not show that the pathway is active here.

Reaction sequence 1
1) Pantothenate => D-4'-Phosphopantothenate. ATP + Pantothenate <=> ADP + D-4'-Phosphopantothenate (R03018, EC 2.7.1.33). Catalysed by type III pantothenate kinase: IX87_18290.
2) D-4'-Phosphopantothenate => (R)-4'-Phosphopantothenoyl-L-cysteine. CTP + D-4'-Phosphopantothenate + L-Cysteine <=> CMP + Diphosphate + (R)-4'-Phosphopantothenoyl-L-cysteine (R04231, EC 6.3.2.5). Catalysed by phosphopantothenoylcysteine decarboxylase / phosphopantothenate---cysteine ligase: IX87_11520.
3) (R)-4'-Phosphopantothenoyl-L-cysteine => Pantetheine 4'-phosphate. (R)-4'-Phosphopantothenoyl-L-cysteine <=> Pantetheine 4'-phosphate + CO2 (R03269, EC 4.1.1.36). Catalysed by phosphopantothenoylcysteine decarboxylase / phosphopantothenate---cysteine ligase: IX87_11520.
4) Pantetheine 4'-phosphate <=> Dephospho-CoA. ATP + Pantetheine 4'-phosphate <=> Diphosphate + Dephospho-CoA (R03035, EC 2.7.7.3). Catalysed by pantetheine-phosphate adenylyltransferase: IX87_01935.
5) Dephospho-CoA => CoA. ATP + Dephospho-CoA <=> ADP + CoA (R00130, EC 2.7.1.24). Catalysed by dephospho-CoA kinase: IX87_16190.

Reaction sequence 2 (genes listed for only part of it)
1) L-Valine <=> 3-Methyl-2-oxobutanoic acid. L-Valine + 2-Oxoglutarate <=> 3-Methyl-2-oxobutanoic acid + L-Glutamate (R01214, EC 2.6.1.42). Catalysed by branched-chain amino acid aminotransferase: IX87_11430.
2) 3-Methyl-2-oxobutanoic acid => 2-Dehydropantoate. 5,10-Methylenetetrahydrofolate + 3-Methyl-2-oxobutanoic acid + H2O <=> Tetrahydrofolate + 2-Dehydropantoate (R01226, EC 2.1.2.11). Catalysed by 3-methyl-2-oxobutanoate hydroxymethyltransferase: panB (IX87_17420).
3) 2-Dehydropantoate <=> (R)-Pantoate. Reaction R02472. No gene is listed for this step.
4) New starting compound: L-Aspartate => beta-Alanine. L-Aspartate <=> beta-Alanine + CO2 (R00489, EC 4.1.1.11). Catalysed by aspartate 1-decarboxylase: IX87_18460.
5) (R)-Pantoate + beta-Alanine => Pantothenate. ATP + (R)-Pantoate + beta-Alanine <=> AMP + Diphosphate + Pantothenate (R02473, EC 6.3.2.1). Catalysed by pantoate--beta-alanine ligase: IX87_17425.

Further reactions
Pantetheine 4'-phosphate <=> Dephospho-CoA. Dephospho-CoA + H2O <=> Pantetheine 4'-phosphate + AMP (R03036, EC 3.6.1.9). Catalysed by nucleoside triphosphate diphosphatase: IX87_17400.
CoA + Apo-[acyl-carrier protein] => Acyl-carrier protein + Adenosine 3',5'-bisphosphate. CoA + Apo-[acyl-carrier protein] <=> Adenosine 3',5'-bisphosphate + Acyl-carrier protein (R01625, EC 2.7.8.7). Catalysed by enterobactin synthetase component D / holo-[acyl-carrier protein] synthase: IX87_08620.
Pyruvate => (S)-2-Acetolactate. (S)-2-Acetolactate + CO2 <=> 2 Pyruvate (R00226, EC 2.2.1.6). Catalysed by acetolactate synthase I/II/III large subunit: IX87_00745, IX87_17210, IX87_19950, IX87_19990; acetolactate synthase I/III small subunit: IX87_17215.
(S)-2-Acetolactate => (R)-2,3-Dihydroxy-3-methylbutanoate. (R)-2,3-Dihydroxy-3-methylbutanoate + NADP+ <=> (S)-2-Acetolactate + NADPH + H+ (R04439, EC 1.1.1.86). Catalysed by ketol-acid reductoisomerase: IX87_17220.
(R)-2,3-Dihydroxy-3-methylbutanoate => 3-Methyl-2-oxobutanoic acid. (R)-2,3-Dihydroxy-3-methylbutanoate <=> 3-Methyl-2-oxobutanoic acid + H2O (R04441, EC 4.2.1.9). Catalysed by dihydroxy-acid dehydratase: IX87_14315.
Pantetheine => Pantetheine 4'-phosphate. ATP + Pantetheine <=> ADP + Pantetheine 4'-phosphate (R02971, EC 2.7.1.33). Catalysed by type III pantothenate kinase: IX87_18290.
N-((R)-Pantothenoyl)-L-cysteine => (R)-4'-Phosphopantothenoyl-L-cysteine. ATP + N-((R)-Pantothenoyl)-L-cysteine <=> ADP + (R)-4'-Phosphopantothenoyl-L-cysteine (R04391, EC 2.7.1.33). Catalysed by type III pantothenate kinase: IX87_18290.

This pathway is Pantothenate and CoA biosynthesis - Acinetobacter baumannii AB030.
KEGG pathway abau00770
Class: Metabolism > Metabolism of cofactors and vitamins

Modules complete in this genome
Valine/isoleucine biosynthesis, pyruvate => valine / 2-oxobutanoate => isoleucine (M00019)
Coenzyme A biosynthesis, pantothenate => CoA (M00120)
